AGORA2 Helicobacter pylori HP260AFi: Xenobiotics metabolism
Organism: Helicobacter pylori HP260AFi
22 reactions and 11 genes.
Reactions are grouped by the subsystem they have in other AGORA2 strains.

reaction | equation | compartment | EC | gene rule | PMID
APOR: alcophosphamide:NAD+ oxidoreductase | Aldophosphamide + proton + Nicotinamide adenine dinucleotide - reduced ⇌ Alcophosphamide + Nicotinamide adenine dinucleotide | cytoplasm | - | HMPREF1448_RS09965 or HMPREF1448_RS09690 | -
CBZALDDH: 2-carboxybenzaldehyde dehydrogenase | Water + Nicotinamide adenine dinucleotide + o-Formylbenzoic acid ⇌ 2 proton + Nicotinamide adenine dinucleotide - reduced + Phthalate | cytoplasm | - | HMPREF1448_RS03410 or WP_001952364.1 | -
CDHOFAL: 2-chloro-2,5-dihydro-5-oxofuran-2-acetate lyase | proton + 2,3,5-Trichloro-cis,cis-muconate ⇌ Hydrochloric Acid + 2,5-Dichloro-carboxymethylenebut-2-en-4-olide | cytoplasm | - | WP_001952168.1 | -
CLMCI: 3-Chloro-cis,cis-muconate cycloisomerisation | 3-Chloro-cis,cis-muconate + proton ⇌ Hydrochloric Acid + 4-Carboxymethylenebut-2-en-4-olide | cytoplasm | - | WP_001952168.1 | -
DCMS: 2,5-Dichloro-cis,cis-muconate synthase | Hydrochloric Acid + trans-2-Chlorodienelactone ⇌ 2,5-Dichloro-cis,cis-muconate + proton | cytoplasm | - | WP_001952168.1 | -
CLPOR: cis-3-Chloro-2-propene-1-ol:NAD+ oxidoreductase | cis-3-Chloro-2-propene-1-ol + Nicotinamide adenine dinucleotide ⇌ cis-3-Chloroallyl aldehyde + proton + Nicotinamide adenine dinucleotide - reduced | cytoplasm | - | HMPREF1448_RS09965 or HMPREF1448_RS09690 | -
DOFCAH: 5-deoxy-5-fluorocytidine aminohydrolase | 5-Deoxy-5-fluorocytidine + Water + proton ⇌ 5-Deoxy-5-fluorouridine + Ammonium | cytoplasm | - | HMPREF1448_RS05210 | -
FALDOR: formaldehyde:NAD+ oxidoreductase (mycothiol-formylating) | formaldehyde + Mycothiol + Nicotinamide adenine dinucleotide ⇌ proton + Nicotinamide adenine dinucleotide - reduced + S-Formylmycothiol | cytoplasm | - | HMPREF1448_RS03410 or WP_001952364.1 | -
FMLL: 5-fluoromuconolactone lyase (decyclizing) | 2-Fluoro-cis,cis-muconate + proton ⇌ 5-Fluoromuconolactone | cytoplasm | - | WP_001952168.1 | -
GEMPPT: ATP:guanidinoethyyl-methyl-phosphate phosphotransferase | ATP + Guanidinoethyl methyl phosphate ⇌ ADP + proton + N-Phosphoguanidinoethyl methyl phosphate | cytoplasm | - | HMPREF1448_RS07960 | -
HMR_7038: Trichloroethanol:NAD+ Oxidoreductase | Chloral Hydrate + proton + Nicotinamide adenine dinucleotide - reduced → Trichloroethanol + Water + Nicotinamide adenine dinucleotide | cytoplasm | 1.1.1.1 | HMPREF1448_RS09965 or HMPREF1448_RS09690 | -
HMSALDOR: 4-Hydroxymethylsalicylaldehyde: NAD+ Oxidoreductase | 2-Hydroxy-4-hydroxymethyl-benzaldehyde + Water + Nicotinamide adenine dinucleotide ⇌ 4-Hydroxymethylsalicylate + 2 proton + Nicotinamide adenine dinucleotide - reduced | cytoplasm | - | HMPREF1448_RS03410 or WP_001952364.1 | -
HNALDOR: 1-Hydroxy-2-naphthaldehyde: NAD+ Oxidoreductase | 1-Hydroxy-2-naphthaldehyde + Water + Nicotinamide adenine dinucleotide ⇌ 1-Hydroxy-2-naphthoate + 2 proton + Nicotinamide adenine dinucleotide - reduced | cytoplasm | - | HMPREF1448_RS03410 or WP_001952364.1 | -
HPTHOOR: 4-hydroxy-5-phenyltetrahydro-1,3-oxazin-2-one:NAD+ oxidoreductase | 4-Hydroxy-5-phenyltetrahydro-1,3-oxazin-2-one + Nicotinamide adenine dinucleotide ⇌ 5-Phenyl-1,3-oxazinane-2,4-dione + proton + Nicotinamide adenine dinucleotide - reduced | cytoplasm | - | HMPREF1448_RS09690 or HMPREF1448_RS09965 | -
MDOCPPT: ATP:5-methyldeoxycytidine-5-phosphate phosphotransferase | ATP + Deoxy-5-methylcytidylate ⇌ 5-Methyldeoxycytidine diphosphate + ADP | cytoplasm | - | WP_001148063.1 | -
MSALDOR: 3-Methylsalicylaldehyde: NAD+ Oxidoreductase | Water + 2-Hydroxy-3-methylbenzaldehyde + Nicotinamide adenine dinucleotide ⇌ 3-Methylsalicylate + 2 proton + Nicotinamide adenine dinucleotide - reduced | cytoplasm | - | HMPREF1448_RS03410 or WP_001952364.1 | -
NPTHALDOR: 1-Naphthaldehyde: NAD+ Oxidoreductase | 1-Naphthaldehyde + Water + Nicotinamide adenine dinucleotide ⇌ alpha-Naphthoic acid + 2 proton + Nicotinamide adenine dinucleotide - reduced | cytoplasm | - | HMPREF1448_RS03410 or WP_001952364.1 | -
NPTHLTOR: 2-Naphthaldehyde: NAD+ Oxidoreductase | 2-Naphthaldehyde + Water + Nicotinamide adenine dinucleotide ⇌ beta-Naphthoic acid + 2 proton + Nicotinamide adenine dinucleotide - reduced | cytoplasm | - | WP_001952364.1 or HMPREF1448_RS03410 | -
PPDMCOR: 2-phenyl-1,3-propanediol monocarbamate:NAD+ oxidoreductase | 2-Phenyl-1,3-propanediol monocarbamate + Nicotinamide adenine dinucleotide ⇌ 3-Carbamoyl-2-phenylpropionaldehyde + proton + Nicotinamide adenine dinucleotide - reduced | cytoplasm | - | HMPREF1448_RS09690 or HMPREF1448_RS09965 | -
TCLPOR: trans-3-Chloro-2-propene-1-ol:NAD+ oxidoreductase | Nicotinamide adenine dinucleotide + trans-3-Chloro-2-propene-1-ol ⇌ proton + Nicotinamide adenine dinucleotide - reduced + trans-3-Chloroallyl aldehyde | cytoplasm | - | HMPREF1448_RS09690 or HMPREF1448_RS09965 | -
TIMNPOR: 6-thioinosine 5-monophosphate:NAD+ oxidoreductase | 6-Thioinosine 5-monophosphate + Water + Nicotinamide adenine dinucleotide ⇌ 6-Thioxanthine 5-monophosphate + proton + Nicotinamide adenine dinucleotide - reduced | cytoplasm | - | WP_001952903.1 | -
VMCNPT: ATP:viomycin O-phosphotransferase | ATP + Viomycin ⇌ ADP + proton + O-Phosphoviomycin | cytoplasm | - | WP_001279217.1 or HMPREF1448_RS05700 | -